L-proline biosynthesis III in Limosilactobacillus vaginalis DSM 5837 = ATCC 49540
Subsystem of Generated by homology with MetaCyc database (JunGeng/Microbiota-D3), a genome-scale metabolic model of Limosilactobacillus vaginalis DSM 5837 = ATCC 49540. It holds 3 reactions and 3 genes.

1. glutamate 5-kinase;gamma-glutamyl kinase (GLUTKIN-RXN), EC 2.7.2.11
   ATP + L-glutamate -> ADP + gamma-L-glutamyl 5-phosphate  (system)
   Genes: WP_081446194.1

2. glutamate-5-semialdehyde dehydrogenase;gamma-glutamyl phosphate reductase (GLUTSEMIALDEHYDROG-RXN), EC 1.2.1.41
   gamma-L-glutamyl 5-phosphate + NADPH + H+ -> L-glutamate-5-semialdehyde + NADP+ + phosphate  (system)
   Genes: N4627_RS01730

3. pyrroline-5-carboxylate reductase;PCA reductase (PYRROLINECARBREDUCT-RXN), EC 1.5.1.2
   (S)-1-pyrroline-5-carboxylate + NADH-P-OR-NOP + 2 H+ -> NAD(P)+ + L-proline  (system)
   Genes: WP_003716804.1

Genes: N4627_RS01730, WP_081446194.1, WP_003716804.1